Model Exported from COBRA Toolbox (emilpaulitz/PCM): MetaCyc:adenosine ribonucleotides de novo biosynthesis
Organism: an organism or community that the file does not name
3 reactions and 5 genes.

1. IMP_L-Aspartate ligase (IMPAL_h), EC 6.3.4.4
   Guanosine triphosphate + Aspartate + Inosine 5-Monophosphate → Orthophosphate + Guanosine diphosphate + 2 H+, proton + adenylo-succinate  (chloroplast)
   Genes: LOC4331792 or LOC4333815

2. N6-(1,2-dicarboxyethyl)AMP AMP-lyase (fumarate-forming) (R01083), EC 4.3.2.2
   adenylo-succinate → Adenosine 5-monophosphate + Fumarate  (chloroplast)
   Genes: LOC4332642

3. ATP:AMP phosphotransferase (R00127), EC 2.7.4.3
   Adenosine 5-triphosphate + Adenosine 5-monophosphate ⇌ 2 Adenosine 5-diphosphate  (chloroplast)
   Genes: LOC4331502 or LOC4345177